Benzoate degradation in Methanococcus maripaludis (strain S2 / LL)
Subsystem of Path2Models BMID000000141286, a genome-scale metabolic model of Methanococcus maripaludis (strain S2 / LL). It holds 4 reactions and 5 genes.
The model assigns no subsystems; reactions are grouped by the KEGG pathway of their KEGG reaction, so a group may be only a fragment of its pathway. Arrows are two-way because the pipeline did not curate directions.

1. Acetyl-CoA:acetyl-CoA C-acetyltransferase, EC 2.3.1.16, 2.3.1.9
   CoA + acetoacetyl-CoA(4-) ⇌ 2 acetyl-CoA(4-)  (intracellular)
   Genes: MMP_RS06240

2. acetaldehyde:NAD+ oxidoreductase (CoA-acetylating), EC 1.2.1.10
   H(+) + NADH(2-) + acetyl-CoA(4-) ⇌ CoA + acetaldehyde + NAD(+)  (intracellular)
   Genes: MetaCyc_GJ77_1460_MONOMER

3. 4-Carboxymuconolactone carboxy-lyase, EC 4.1.1.44
   H(+) + 2-(carboxylatomethyl)-5-oxo-2,5-dihydro-2-furoate(2-) ⇌ CO(2) + 5-oxo-4,5-dihydro-2-furylacetate  (intracellular)
   Genes: MetaCyc_GJ77_589_MONOMER or MetaCyc_GJ77_1187_MONOMER

4. R03966, EC 5.3.2.-, 5.3.2.6
   (3E)-2-oxohex-3-enedioate ⇌ (3E)-2-oxohex-3-enedioate  (intracellular)
   Genes: dmpI